Glycerophospholipid metabolism in Enterococcus faecalis 1448E03
Subsystem of AGORA2 Enterococcus faecalis 1448E03, a genome-scale metabolic model of Enterococcus faecalis 1448E03, version 2.01. It holds 156 reactions and 20 genes.

reaction | equation | compartment | EC | gene rule | PMID
14-methyl-hexa-decanoyl-ACP[acyl-carrier-protein] transferase | 14-methyl-hexa-decanoyl-ACP + CoA <-> acyl carrier protein + fa12coa,Anteiso-C17:0 CoA Anteisoheptadecanoyl-CoA | cytosol | 2.3.1.180 | Q9G_RS15585 | -
2-methylbutanoyl-CoA[acyl-carrier-protein] transferase | 2-methylbutanoyl-CoA(4-) + acyl carrier protein <-> 2-methylbutanoyl-ACP,2-methylbutyryl-ACP + CoA | cytosol | 2.3.1.180 | Q9G_RS15585 | -
12-methyl-tetra-decanoyl-ACP[acyl-carrier-protein] transferase | 12-methyl-tetra-decanoyl-ACP + CoA <-> acyl carrier protein + fa4coa,Anteiso-C15:0 CoA Anteisopentadecanoyl-CoA | cytosol | 2.3.1.180 | Q9G_RS15585 | -
2-methylpropionyl-CoA[acyl-carrier-protein] transferase | acyl carrier protein + isobutyryl-CoA(4-) <-> 2-methylpropionyl-ACP,isobutyryl-ACP + CoA | cytosol | 2.3.1.180 | Q9G_RS15585 | -
14-methyl-pentadecanoyl-ACP[acyl-carrier-protein] transferase | 14-methyl-pentadecanoyl-ACP + CoA <-> acyl carrier protein + fa6coa,Iso-C16:0 CoA Isohexadecanoyl-CoA | cytosol | 2.3.1.180 | Q9G_RS15585 | -
15-methyl-hexa-decanoyl-ACP[acyl-carrier-protein] transferase | 15-methyl-hexa-decanoyl-ACP + CoA <-> acyl carrier protein + fa11coa, Iso-C17:0 CoA Isoheptadecanoyl-CoA | cytosol | 2.3.1.180 | Q9G_RS15585 | -
13-methyl-tetra-decanoyl-ACP[acyl-carrier-protein] transferase | 13-methyl-tetra-decanoyl-ACP + CoA <-> acyl carrier protein + fa3coa,Iso-C15:0 CoA Isopentadecanoyl-CoA | cytosol | 2.3.1.180 | Q9G_RS15585 | -
12-methyl-tridecanoyl-ACP[acyl-carrier-protein] transferase | 12-methyl-tridecanoyl-ACP + CoA <-> acyl carrier protein + fa1coa,Iso-C14:0 CoA Isotetradecanoyl-CoA | cytosol | 2.3.1.180 | Q9G_RS15585 | -
3-methylbutanoyl-CoA[acyl-carrier-protein] transferase | acyl carrier protein + Isovaleryl-CoA <-> 3-methylbutanoyl-ACP,isovaleryl-ACP + CoA | cytosol | 2.3.1.180 | Q9G_RS15585 | -
hexadecanoyl-ACP[acyl-carrier-protein] transferase | CoA + Palmitoyl-ACP (n-C16:0ACP) <-> acyl carrier protein + Palmitoyl-CoA (n-C16:0CoA) | cytosol | 2.3.1.180 | Q9G_RS15585 | -
stearyl-ACP[acyl-carrier-protein] transferase | CoA + Octadecanoyl-ACP (n-C18:0ACP) <-> acyl carrier protein + Stearoyl-CoA (n-C18:0CoA) | cytosol | 2.3.1.180 | Q9G_RS15585 | -
tetradecanoyl-ACP[acyl-carrier-protein] transferase | CoA + Myristoyl-ACP (n-C14:0ACP) <-> acyl carrier protein + Tetradecanoyl-CoA (n-C14:0CoA) | cytosol | 2.3.1.180 | Q9G_RS15585 | -
myristoyl-1-acylglycerol-3-phosphate O-acyltransferase | 1-tetradecanoyl-sn-glycerol 3-phosphate + Tetradecanoyl-CoA (n-C14:0CoA) -> CoA + 1,2-ditetradecanoyl-sn-glycerol 3-phosphate | cytosol | 2.3.1.51 | Q9G_RS14960 | -
CDP-diacylglycerol synthetase (n-C14:0) | CTP + H+ + 1,2-ditetradecanoyl-sn-glycerol 3-phosphate -> CDP-1,2-ditetradecanoylglycerol + Diphosphate | cytosol | 2.7.7.41 | Q9G_RS14200 | -
Phosphatidylglycerol synthase (n-C14:0) | CDP-1,2-ditetradecanoylglycerol + Glycerol 3-phosphate -> CMP + H+ + Phosphatidylglycerophosphate (ditetradecanoyl, n-C14:0) | cytosol | 2.7.8.5 | Q9G_RS16740 | -
stearoyl-1-acylglycerol-3-phosphate O-acyltransferase | 1-octadecanoyl-sn-glycerol 3-phosphate + Stearoyl-CoA (n-C18:0CoA) -> CoA + 1,2-dioctadecanoyl-sn-glycerol 3-phosphate | cytosol | 2.3.1.51 | Q9G_RS14960 | -
CDP-diacylglycerol synthetase (n-C18:0) | CTP + H+ + 1,2-dioctadecanoyl-sn-glycerol 3-phosphate -> CDP-1,2-dioctadecanoylglycerol + Diphosphate | cytosol | 2.7.7.41 | Q9G_RS14200 | -
Phosphatidylglycerol synthase (n-C18:0) | CDP-1,2-dioctadecanoylglycerol + Glycerol 3-phosphate -> CMP + H+ + Phosphatidylglycerophosphate (dioctadecanoyl, n-C18:0) | cytosol | 2.7.8.5 | Q9G_RS16740 | -
phosphatidylglycerol phosphate phosphatase (n-C18:0) | H2O + Phosphatidylglycerophosphate (dioctadecanoyl, n-C18:0) -> Phosphatidylglycerol (dioctadecanoyl, n-C18:0) + phosphate | cytosol | 3.1.3.27 | - | -
stearoyl-cardiolipin synthase | 2 Phosphatidylglycerol (dioctadecanoyl, n-C18:0) <-> cardiolipin (tetraoctadecanoyl, n-C18:0) + Glycerol | cytosol | 2.7.8.- | Q9G_RS06450 or Q9G_RS11005 | -
myristoyl-cardiolipin synthase | 2 Phosphatidylglycerol (ditetradecanoyl, n-C14:0) <-> cardiolipin (tetratetradecanoyl, n-C14:0) + Glycerol | cytosol | 2.7.8.- | Q9G_RS11005 or Q9G_RS06450 | -
palmitoyl-cardiolipin synthase | 2 Phosphatidylglycerol (dihexadecanoyl, n-C16:0) <-> cardiolipin (tetrahexadecanoyl, n-C16:0) + Glycerol | cytosol | 2.7.8.- | Q9G_RS06450 or Q9G_RS11005 | -
anteisopentadecanoyl-cardiolipin synthase | 2 Phosphatidylglycerol (12-methyl-tetradecanoyl, anteiso-C15) <-> cardiolipin (12-methyl-tetradecanoyl, anteiso-C15) + Glycerol | cytosol | 2.7.8.- | Q9G_RS06450 or Q9G_RS11005 | -
anteisoheptadecanoyl-cardiolipin synthase | 2 Phosphatidylglycerol (14-methyl-hexadecanoyl, anteiso-C17) <-> cardiolipin (14-methyl-hexadecanoyl, anteiso-C17) + Glycerol | cytosol | 2.7.8.- | Q9G_RS06450 or Q9G_RS11005 | -
isotetradecanoyl-cardiolipin synthase | 2 Phosphatidylglycerol (12-methyltridecanoyl, iso-C14) <-> cardiolipin (12-methyl-tridecanoyl, iso-C14) + Glycerol | cytosol | 2.7.8.- | Q9G_RS11005 or Q9G_RS06450 | -
isopentadecanoyl-cardiolipin synthase | 2 Phosphatidylglycerol (13-methyltetradecanoyl, iso-C15) <-> cardiolipin (13-methyl-tetradecanoyl, iso-C15) + Glycerol | cytosol | 2.7.8.- | Q9G_RS06450 or Q9G_RS11005 | -
isohexadecanoyl-cardiolipin synthase | 2 Phosphatidylglycerol (14-methylpentadecanoyl, iso-C16) <-> cardiolipin (14-methyl-pentadecanoyl, iso-C16) + Glycerol | cytosol | 2.7.8.- | Q9G_RS11005 or Q9G_RS06450 | -
isoheptadecanoyl-cardiolipin synthase | 2 Phosphatidylglycerol (15-methyl-hexadecanoyl, iso-C17) <-> cardiolipin (15-methyl-hexadecanoyl, iso-C17) + Glycerol | cytosol | 2.7.8.- | Q9G_RS06450 or Q9G_RS11005 | -
Glycerol dehydrogenase | Glycerol + NAD+ -> glycerone + H+ + NADH | cytosol | 1.1.1.6 | Q9G_RS16715 or Q9G_RS10125 or Q9G_RS07670 | -
Glycerol Kinase | ATP + Glycerol -> ADP + Glycerol 3-phosphate + H+ | cytosol | 2.7.1.30 | Q9G_RS12285 | -
glycerol-3-phosphate acyltransferase (C12:0) | Dodecanoyl-ACP (n-C12:0ACP) + Glycerol 3-phosphate -> 1-acyl-sn-glycerol 3-phosphate(2-) + acyl carrier protein | cytosol | 2.3.1.15 | unknown gene and Q9G_RS16560 | -
1-tetradecanoyl-sn-glycerol 3-phosphate O-acyltransferase (n-C12:0) | 1-acyl-sn-glycerol 3-phosphate(2-) + Dodecanoyl-ACP (n-C12:0ACP) -> acyl carrier protein + 1,2-didodecanoyl-sn-glycerol 3-phosphate | cytosol | 2.3.1.51 | Q9G_RS14960 | -
CDP-diacylglycerol synthetase (n-C12:0) | CTP + H+ + 1,2-didodecanoyl-sn-glycerol 3-phosphate -> CDP-1,2-didodecanoylglycerol + Diphosphate | cytosol | 2.7.7.41 | Q9G_RS14200 | -
Phosphatidylglycerol synthase (n-C12:0) | CDP-1,2-didodecanoylglycerol + Glycerol 3-phosphate -> CMP + H+ + Phosphatidylglycerophosphate (didodecanoyl, n-C12:0) | cytosol | 2.7.8.5 | Q9G_RS16740 | -
Lysophospholipase L1 (2-acylglycerophosphotidate, n-C12:0) | 1-acyl-sn-glycerol 3-phosphate(2-) + H2O -> laurate + Glycerol 3-phosphate + H+ | cytosol | 3.1.1.5 | Q9G_RS04040 | -
glycerol-3-phosphate acyltransferase (C14:0) | Glycerol 3-phosphate + Myristoyl-ACP (n-C14:0ACP) -> 1-tetradecanoyl-sn-glycerol 3-phosphate + acyl carrier protein | cytosol | 2.3.1.15 | Q9G_RS16560 and unknown gene | -
1-tetradecanoyl-sn-glycerol 3-phosphate O-acyltransferase (n-C14:0) | 1-tetradecanoyl-sn-glycerol 3-phosphate + Myristoyl-ACP (n-C14:0ACP) -> acyl carrier protein + 1,2-ditetradecanoyl-sn-glycerol 3-phosphate | cytosol | 2.3.1.51 | Q9G_RS14960 | -
Lysophospholipase L1 (2-acylglycerophosphotidate, n-C14:0) | 1-tetradecanoyl-sn-glycerol 3-phosphate + H2O -> Glycerol 3-phosphate + H+ + tetradecanoate (n-C14:0) | cytosol | 3.1.1.5 | Q9G_RS04040 | -
glycerol-3-phosphate acyltransferase (C14:1) | Glycerol 3-phosphate + cis-tetradec-7-enoyl-[acyl-carrier protein] (n-C14:1) -> 1-tetradec-7-enoyl-sn-glycerol 3-phosphate + acyl carrier protein | cytosol | 2.3.1.15 | unknown gene and Q9G_RS16560 | -
1-tetradec-7-enoyl-sn-glycerol 3-phosphate O-acyltransferase (n-C14:1) | 1-tetradec-7-enoyl-sn-glycerol 3-phosphate + cis-tetradec-7-enoyl-[acyl-carrier protein] (n-C14:1) -> acyl carrier protein + 1,2-ditetradec-7-enoyl-sn-glycerol 3-phosphate | cytosol | 2.3.1.51 | Q9G_RS14960 | -
CDP-diacylglycerol synthetase (n-C14:1) | CTP + H+ + 1,2-ditetradec-7-enoyl-sn-glycerol 3-phosphate -> CDP-1,2-ditetradec-7-enoylglycerol + Diphosphate | cytosol | 2.7.7.41 | Q9G_RS14200 | -
Phosphatidylglycerol synthase (n-C14:1) | CDP-1,2-ditetradec-7-enoylglycerol + Glycerol 3-phosphate -> CMP + H+ + Phosphatidylglycerophosphate (ditetradec-7-enoyl, n-C14:1) | cytosol | 2.7.8.5 | Q9G_RS16740 | -
Lysophospholipase L1 (2-acylglycerophosphotidate, n-C14:1) | 1-tetradec-7-enoyl-sn-glycerol 3-phosphate + H2O -> Glycerol 3-phosphate + H+ + tetradecenoate (n-C14:1) | cytosol | 3.1.1.5 | Q9G_RS04040 | -
glycerol-3-phosphate acyltransferase (C16:0) | Glycerol 3-phosphate + Palmitoyl-ACP (n-C16:0ACP) -> 1-hexadecanoyl-sn-glycerol 3-phosphate + acyl carrier protein | cytosol | 2.3.1.15 | unknown gene and Q9G_RS16560 | -
palmitoyl-1-acylglycerol-3-phosphate O-acyltransferase | 1-hexadecanoyl-sn-glycerol 3-phosphate + Palmitoyl-CoA (n-C16:0CoA) -> CoA + 1,2-dihexadecanoyl-sn-glycerol 3-phosphate | cytosol | 2.3.1.51 | Q9G_RS14960 | -
CDP-diacylglycerol synthetase (n-C16:0) | CTP + H+ + 1,2-dihexadecanoyl-sn-glycerol 3-phosphate -> CDP-1,2-dihexadecanoylglycerol + Diphosphate | cytosol | 2.7.7.41 | Q9G_RS14200 | -
Phosphatidylglycerol synthase (n-C16:0) | CDP-1,2-dihexadecanoylglycerol + Glycerol 3-phosphate -> CMP + H+ + Phosphatidylglycerophosphate (dihexadecanoyl, n-C16:0) | cytosol | 2.7.8.5 | Q9G_RS16740 | -
1-hexadecanoyl-sn-glycerol 3-phosphate O-acyltransferase (n-C16:0) | 1-hexadecanoyl-sn-glycerol 3-phosphate + Palmitoyl-ACP (n-C16:0ACP) -> acyl carrier protein + 1,2-dihexadecanoyl-sn-glycerol 3-phosphate | cytosol | 2.3.1.51 | Q9G_RS14960 | -
Lysophospholipase L1 (2-acylglycerophosphotidate, n-C16:0) | 1-hexadecanoyl-sn-glycerol 3-phosphate + H2O -> Glycerol 3-phosphate + H+ + Hexadecanoate (n-C16:0) | cytosol | 3.1.1.5 | Q9G_RS04040 | -
glycerol-3-phosphate acyltransferase (C16:1) | Glycerol 3-phosphate + cis-hexadec-9-enoyl-[acyl-carrier protein] (n-C16:1) -> 1-hexadec-9-enoyl-sn-glycerol 3-phosphate + acyl carrier protein | cytosol | 2.3.1.15 | Q9G_RS16560 and unknown gene | -
1-hexadec-7-enoyl-sn-glycerol 3-phosphate O-acyltransferase (n-C16:1) | 1-hexadec-9-enoyl-sn-glycerol 3-phosphate + cis-hexadec-9-enoyl-[acyl-carrier protein] (n-C16:1) -> acyl carrier protein + 1,2-dihexadec-9-enoyl-sn-glycerol 3-phosphate | cytosol | 2.3.1.51 | Q9G_RS14960 | -
CDP-diacylglycerol synthetase (n-C16:1) | CTP + H+ + 1,2-dihexadec-9-enoyl-sn-glycerol 3-phosphate -> CDP-1,2-dihexadec-9-enoylglycerol + Diphosphate | cytosol | 2.7.7.41 | Q9G_RS14200 | -
Phosphatidylglycerol synthase (n-C16:1) | CDP-1,2-dihexadec-9-enoylglycerol + Glycerol 3-phosphate -> CMP + H+ + Phosphatidylglycerophosphate (dihexadec-9-enoyl, n-C16:1) | cytosol | 2.7.8.5 | Q9G_RS16740 | -
Lysophospholipase L1 (2-acylglycerophosphotidate, n-C16:1) | 1-hexadec-9-enoyl-sn-glycerol 3-phosphate + H2O -> Glycerol 3-phosphate + H+ + Hexadecenoate (n-C16:1) | cytosol | 3.1.1.5 | Q9G_RS04040 | -
glycerol-3-phosphate acyltransferase (C18:0) | Glycerol 3-phosphate + Octadecanoyl-ACP (n-C18:0ACP) -> 1-octadecanoyl-sn-glycerol 3-phosphate + acyl carrier protein | cytosol | 2.3.1.15 | unknown gene and Q9G_RS16560 | -
1-octadecanoyl-sn-glycerol 3-phosphate O-acyltransferase (n-C18:0) | 1-octadecanoyl-sn-glycerol 3-phosphate + Octadecanoyl-ACP (n-C18:0ACP) -> acyl carrier protein + 1,2-dioctadecanoyl-sn-glycerol 3-phosphate | cytosol | 2.3.1.51 | Q9G_RS14960 | -
Phosphatidate phosphatase (n-C18:0) | H2O + 1,2-dioctadecanoyl-sn-glycerol 3-phosphate -> 1,2-Diacyl-sn-glycerol (dioctadecanoyl, n-C18:0) + phosphate | cytosol | 3.1.3.4 | - | -
diacylglycerol kinase (n-C18:0) | 1,2-Diacyl-sn-glycerol (dioctadecanoyl, n-C18:0) + ATP -> ADP + H+ + 1,2-dioctadecanoyl-sn-glycerol 3-phosphate | cytosol | 2.7.1.107 | Q9G_RS13820 | -
Lysophospholipase L1 (2-acylglycerophosphotidate, n-C18:0) | 1-octadecanoyl-sn-glycerol 3-phosphate + H2O -> Glycerol 3-phosphate + H+ + octadecanoate (n-C18:0) | cytosol | 3.1.1.5 | Q9G_RS04040 | -
glycerol-3-phosphate acyltransferase (C18:1) | Glycerol 3-phosphate + cis-octadec-11-enoyl-[acyl-carrier protein] (n-C18:1) -> 1-octadec-11-enoyl-sn-glycerol 3-phosphate + acyl carrier protein | cytosol | 2.3.1.15 | Q9G_RS16560 and unknown gene | -
1-octadec-7-enoyl-sn-glycerol 3-phosphate O-acyltransferase (n-C18:1) | 1-octadec-11-enoyl-sn-glycerol 3-phosphate + cis-octadec-11-enoyl-[acyl-carrier protein] (n-C18:1) -> acyl carrier protein + 1,2-dioctadec-11-enoyl-sn-glycerol 3-phosphate | cytosol | 2.3.1.51 | Q9G_RS14960 | -
CDP-diacylglycerol synthetase (n-C18:1) | CTP + H+ + 1,2-dioctadec-11-enoyl-sn-glycerol 3-phosphate -> CDP-1,2-dioctadec-11-enoylglycerol + Diphosphate | cytosol | 2.7.7.41 | Q9G_RS14200 | -
Phosphatidylglycerol synthase (n-C18:1) | CDP-1,2-dioctadec-11-enoylglycerol + Glycerol 3-phosphate -> CMP + H+ + Phosphatidylglycerophosphate (dioctadec-11-enoyl, n-C18:1) | cytosol | 2.7.8.5 | Q9G_RS16740 | -
Lysophospholipase L1 (2-acylglycerophosphotidate, n-C18:1) | 1-octadec-11-enoyl-sn-glycerol 3-phosphate + H2O -> Glycerol 3-phosphate + H+ + octadecenoate (n-C18:1) | cytosol | 3.1.1.5 | Q9G_RS04040 | -
anteisopentadecanoyl-glycerol-3-phosphate O-acyltransferase | fa4coa,Anteiso-C15:0 CoA Anteisopentadecanoyl-CoA + Glycerol 3-phosphate + H+ -> 1-anteisopentadecanoyl-sn-glycerol 3-phosphate (12-methyl-tetradecanoyl, anteiso-C15) + CoA | cytosol | 2.3.1.15 | unknown gene and Q9G_RS16560 | -
anteisopentadecanoyl-1-acylglycerol-3-phosphate O-acyltransferase | 1-anteisopentadecanoyl-sn-glycerol 3-phosphate (12-methyl-tetradecanoyl, anteiso-C15) + fa4coa,Anteiso-C15:0 CoA Anteisopentadecanoyl-CoA -> CoA + H+ + 1,2-dianteisopentadecanoyl-sn-glycerol 3-phosphate (12-methyl-tetradecanoyl, anteiso-C15) | cytosol | 2.3.1.51 | Q9G_RS14960 | -
anteisopentadecanoyl-phosphatidate cytidylyltransferase | CTP + H+ + 1,2-dianteisopentadecanoyl-sn-glycerol 3-phosphate (12-methyl-tetradecanoyl, anteiso-C15) -> CDP-1,2-dianteisopentadecanoylglycerol (12-methyl-tetradecanoyl, anteiso-C15) + Diphosphate | cytosol | 2.7.7.41 | Q9G_RS14200 | -
anteisopentadecanoyl-CDPdiacylglycerolsn-glycerol-3-phosphate 3-phosphatidyltransferase | CDP-1,2-dianteisopentadecanoylglycerol (12-methyl-tetradecanoyl, anteiso-C15) + Glycerol 3-phosphate -> CMP + H+ + Phosphatidylglycerophosphate (12-methyl-tetradecanoyl, anteiso-C15) | cytosol | 2.7.8.5 | Q9G_RS16740 | -
anteisoheptadecanoyl-glycerol-3-phosphate O-acyltransferase | fa12coa,Anteiso-C17:0 CoA Anteisoheptadecanoyl-CoA + Glycerol 3-phosphate -> 1-anteisoheptadecanoyl-sn-glycerol 3-phosphate (14-methyl-hexadecanoyl, anteiso-C17) + CoA | cytosol | 2.3.1.15 | Q9G_RS16560 and unknown gene | -
anteisoheptadecanoyl-1-acylglycerol-3-phosphate O-acyltransferase | 1-anteisoheptadecanoyl-sn-glycerol 3-phosphate (14-methyl-hexadecanoyl, anteiso-C17) + fa12coa,Anteiso-C17:0 CoA Anteisoheptadecanoyl-CoA -> CoA + 1,2-dianteisoheptadecanoyl-sn-glycerol 3-phosphate (14-methyl-hexadecanoyl, anteiso-C17) | cytosol | 2.3.1.51 | Q9G_RS14960 | -
anteisoheptadecanoyl-phosphatidate cytidylyltransferase | CTP + H+ + 1,2-dianteisoheptadecanoyl-sn-glycerol 3-phosphate (14-methyl-hexadecanoyl, anteiso-C17) -> CDP-1,2-dianteisoheptadecanoylglycerol (14-methyl-hexadecanoyl, anteiso-C17) + Diphosphate | cytosol | 2.7.7.41 | Q9G_RS14200 | -
anteisoheptadecanoyl-CDPdiacylglycerolsn-glycerol-3-phosphate 3-phosphatidyltransferase | CDP-1,2-dianteisoheptadecanoylglycerol (14-methyl-hexadecanoyl, anteiso-C17) + Glycerol 3-phosphate -> CMP + H+ + Phosphatidylglycerophosphate (14-methyl-hexadecanoyl, anteiso-C17) | cytosol | 2.7.8.5 | Q9G_RS16740 | -
anteisoheptadecanoyl-Phosphatidylglycerophosphate phosphohydrolase | H2O + Phosphatidylglycerophosphate (14-methyl-hexadecanoyl, anteiso-C17) -> Phosphatidylglycerol (14-methyl-hexadecanoyl, anteiso-C17) + phosphate | cytosol | 3.1.3.27 | - | -
anteisoheptadecanoyl-CDPdiacylglycerol-serine O-phosphatidyltransferase | CDP-1,2-dianteisoheptadecanoylglycerol (14-methyl-hexadecanoyl, anteiso-C17) + L-serine -> CMP + H+ + Phosphatidylserine (14-methyl-hexadecanoyl, anteiso-C17) | cytosol | 2.7.8.8 | - | -
anteisoheptadecanoyl-phosphatidylserine decarboxylase | H+ + Phosphatidylserine (14-methyl-hexadecanoyl, anteiso-C17) -> CO2 + Phosphatidylethanolamine (14-methyl-hexadecanoyl, anteiso-C17) | cytosol | 4.1.1.65 | - | -
anteisoheptadecanoyl-phosphatidic acid phosphatase | H2O + 1,2-dianteisoheptadecanoyl-sn-glycerol 3-phosphate (14-methyl-hexadecanoyl, anteiso-C17) -> 1,2-Dianteisoheptadecanoyl-sn-glycerol + phosphate | cytosol | 3.1.3.4 | - | -
anteisoheptadecanoyl-UDP-glucosyltransferase (monoglucosyl) | 1,2-Dianteisoheptadecanoyl-sn-glycerol + UDPglucose <-> H+ + Monoglucosyl-1,2 dianteisoheptadecanoylglycerol + UDP | cytosol | - | - | -
anteisoheptadecanoyl-UDP-glucosyltransferase (diglucosyl) | Monoglucosyl-1,2 dianteisoheptadecanoylglycerol + UDPglucose <-> Diglucosyl-1,2 dianteisoheptadecanoylglycerol + H+ + UDP | cytosol | - | - | -
anteisoheptadecanoyl-Diacylglycerol kinase | 1,2-Dianteisoheptadecanoyl-sn-glycerol + ATP -> ADP + H+ + 1,2-dianteisoheptadecanoyl-sn-glycerol 3-phosphate (14-methyl-hexadecanoyl, anteiso-C17) | cytosol | 2.7.1.107 | Q9G_RS13820 | -
isotetradecanoyl-glycerol-3-phosphate O-acyltransferase | Glycerol 3-phosphate + H+ + fa1coa,Iso-C14:0 CoA Isotetradecanoyl-CoA -> 1-isotetradecanoyl-sn-glycerol 3-phosphate (12-methyl-tridecanoyl, iso-C14) + CoA | cytosol | 2.3.1.15 | unknown gene and Q9G_RS16560 | -
isotetradecanoyl-1-acylglycerol-3-phosphate O-acyltransferase | 1-isotetradecanoyl-sn-glycerol 3-phosphate (12-methyl-tridecanoyl, iso-C14) + fa1coa,Iso-C14:0 CoA Isotetradecanoyl-CoA -> CoA + H+ + 1,2-diisotetradecanoyl-sn-glycerol 3-phosphate (12-methyl-tridecanoyl, iso-C14) | cytosol | 2.3.1.51 | Q9G_RS14960 | -
isotetradecanoyl-phosphatidate cytidylyltransferase | CTP + H+ + 1,2-diisotetradecanoyl-sn-glycerol 3-phosphate (12-methyl-tridecanoyl, iso-C14) -> CDP-1,2-diisotetradecanoylglycerol (12-methyl-tridecanoyl, iso-C14) + Diphosphate | cytosol | 2.7.7.41 | Q9G_RS14200 | -
isotetradecanoyl-CDPdiacylglycerolsn-glycerol-3-phosphate 3-phosphatidyltransferase | CDP-1,2-diisotetradecanoylglycerol (12-methyl-tridecanoyl, iso-C14) + Glycerol 3-phosphate -> CMP + H+ + Phosphatidylglycerophosphate (12-methyltridecanoyl, iso-C14) | cytosol | 2.7.8.5 | Q9G_RS16740 | -
isopentadecanoyl-glycerol-3-phosphate O-acyltransferase | Glycerol 3-phosphate + H+ + fa3coa,Iso-C15:0 CoA Isopentadecanoyl-CoA -> 1-isopentadecanoyl-sn-glycerol 3-phosphate (13-methyl-tetradecanoyl, iso-C15) + CoA | cytosol | 2.3.1.15 | unknown gene and Q9G_RS16560 | -
isopentadecanoyl-1-acylglycerol-3-phosphate O-acyltransferase | 1-isopentadecanoyl-sn-glycerol 3-phosphate (13-methyl-tetradecanoyl, iso-C15) + fa3coa,Iso-C15:0 CoA Isopentadecanoyl-CoA -> CoA + H+ + 1,2-diisopentadecanoyl-sn-glycerol 3-phosphate (13-methyl-tetradecanoyl, iso-C15) | cytosol | 2.3.1.51 | Q9G_RS14960 | -
isopentadecanoyl-phosphatidate cytidylyltransferase | CTP + H+ + 1,2-diisopentadecanoyl-sn-glycerol 3-phosphate (13-methyl-tetradecanoyl, iso-C15) -> CDP-1,2-diisopentadecanoylglycerol (13-methyl-tetradecanoyl, iso-C15) + Diphosphate | cytosol | 2.7.7.41 | Q9G_RS14200 | -
isopentadecanoyl-CDPdiacylglycerolsn-glycerol-3-phosphate 3-phosphatidyltransferase | CDP-1,2-diisopentadecanoylglycerol (13-methyl-tetradecanoyl, iso-C15) + Glycerol 3-phosphate -> CMP + H+ + Phosphatidylglycerophosphate (13-methyltetradecanoyl, iso-C15) | cytosol | 2.7.8.5 | Q9G_RS16740 | -
isohexadecanoyl-glycerol-3-phosphate O-acyltransferase | Glycerol 3-phosphate + H+ + fa6coa,Iso-C16:0 CoA Isohexadecanoyl-CoA -> 1-isohexadecanoyl-sn-glycerol 3-phosphate (14-methyl-pentadecanoyl, iso-C16) + CoA | cytosol | 2.3.1.15 | Q9G_RS16560 and unknown gene | -
isohexadecanoyl-1-acylglycerol-3-phosphate O-acyltransferase | 1-isohexadecanoyl-sn-glycerol 3-phosphate (14-methyl-pentadecanoyl, iso-C16) + fa6coa,Iso-C16:0 CoA Isohexadecanoyl-CoA -> CoA + H+ + 1,2-diisohexadecanoyl-sn-glycerol 3-phosphate (14-methyl-pentadecanoyl, iso-C16) | cytosol | 2.3.1.51 | Q9G_RS14960 | -
isohexadecanoyl-phosphatidate cytidylyltransferase | CTP + H+ + 1,2-diisohexadecanoyl-sn-glycerol 3-phosphate (14-methyl-pentadecanoyl, iso-C16) -> CDP-1,2-diisohexadecanoylglycerol (14-methyl-pentadecanoyl, iso-C16) + Diphosphate | cytosol | 2.7.7.41 | Q9G_RS14200 | -
isohexadecanoyl-CDPdiacylglycerolsn-glycerol-3-phosphate 3-phosphatidyltransferase | CDP-1,2-diisohexadecanoylglycerol (14-methyl-pentadecanoyl, iso-C16) + Glycerol 3-phosphate -> CMP + H+ + Phosphatidylglycerophosphate (14-methylpentadecanoyl, iso-C16) | cytosol | 2.7.8.5 | Q9G_RS16740 | -
isoheptadecanoyl-glycerol-3-phosphate O-acyltransferase | Glycerol 3-phosphate + fa11coa, Iso-C17:0 CoA Isoheptadecanoyl-CoA -> 1-isoheptadecanoyl-sn-glycerol 3-phosphate (15-methyl-hexadecanoyl, iso-C17) + CoA | cytosol | 2.3.1.15 | Q9G_RS16560 and unknown gene | -
isoheptadecanoyl-1-acylglycerol-3-phosphate O-acyltransferase | 1-isoheptadecanoyl-sn-glycerol 3-phosphate (15-methyl-hexadecanoyl, iso-C17) + fa11coa, Iso-C17:0 CoA Isoheptadecanoyl-CoA -> CoA + 1,2-diisoheptadecanoyl-sn-glycerol 3-phosphate (15-methyl-hexadecanoyl, iso-C17) | cytosol | 2.3.1.51 | Q9G_RS14960 | -
isoheptadecanoyl-phosphatidate cytidylyltransferase | CTP + H+ + 1,2-diisoheptadecanoyl-sn-glycerol 3-phosphate (15-methyl-hexadecanoyl, iso-C17) -> CDP-1,2-diisoheptadecanoylglycerol (15-methyl-hexadecanoyl, iso-C17) + Diphosphate | cytosol | 2.7.7.41 | Q9G_RS14200 | -
isoheptadecanoyl-CDPdiacylglycerolsn-glycerol-3-phosphate 3-phosphatidyltransferase | CDP-1,2-diisoheptadecanoylglycerol (15-methyl-hexadecanoyl, iso-C17) + Glycerol 3-phosphate -> CMP + H+ + Phosphatidylglycerophosphate (15-methyl-hexadecanoyl, iso-C17) | cytosol | 2.7.8.5 | Q9G_RS16740 | -
isoheptadecanoyl-Phosphatidylglycerophosphate phosphohydrolase | H2O + Phosphatidylglycerophosphate (15-methyl-hexadecanoyl, iso-C17) -> Phosphatidylglycerol (15-methyl-hexadecanoyl, iso-C17) + phosphate | cytosol | 3.1.3.27 | - | -
isoheptadecanoyl-CDPdiacylglycerol-serine O-phosphatidyltransferase | CDP-1,2-diisoheptadecanoylglycerol (15-methyl-hexadecanoyl, iso-C17) + L-serine -> CMP + H+ + Phosphatidylserine (15-methyl-hexadecanoyl, iso-C17) | cytosol | 2.7.8.8 | - | -
isoheptadecanoyl-phosphatidylserine decarboxylase | H+ + Phosphatidylserine (15-methyl-hexadecanoyl, iso-C17) -> CO2 + Phosphatidylethanolamine (15-methyl-hexadecanoyl, iso-C17) | cytosol | 4.1.1.65 | - | -
isoheptadecanoyl-phosphatidic acid phosphatase | H2O + 1,2-diisoheptadecanoyl-sn-glycerol 3-phosphate (15-methyl-hexadecanoyl, iso-C17) -> 1,2-Diisoheptadecanoyl-sn-glycerol + phosphate | cytosol | 3.1.3.4 | - | -
isoheptadecanoyl-Diacylglycerol kinase | 1,2-Diisoheptadecanoyl-sn-glycerol + ATP -> ADP + H+ + 1,2-diisoheptadecanoyl-sn-glycerol 3-phosphate (15-methyl-hexadecanoyl, iso-C17) | cytosol | 2.7.1.107 | Q9G_RS13820 | -
glycerol-3-phosphate cytidylyltransferase | CTP + Glycerol 3-phosphate + H+ -> CDPglycerol + Diphosphate | cytosol | 2.7.7.39 | Q9G_RS09220 | -
Glycerol-3-Phosphate Dehydrogenase (NAD) | Glycerol 3-phosphate + NAD+ <-> Dihydroxyacetone phosphate + H+ + NADH | cytosol | 1.1.1.94 | Q9G_RS11730 | -
Alkaline Phosphatase | Dihydroxyacetone phosphate + H2O -> glycerone + phosphate | cytosol | 3.1.3.1 | Q9G_RS15940 | -
glycerol-3-phosphate dehydrogenase (NADP) | Glycerol 3-phosphate + NADP+ -> Dihydroxyacetone phosphate + H+ + NADPH | cytosol | 1.1.1.94 | Q9G_RS11730 | -
glycerol 3 phosphate oxidase | Glycerol 3-phosphate + O2 -> Dihydroxyacetone phosphate + Hydrogen peroxide | cytosol | 1.1.3.21 | Q9G_RS12280 | -
Phosphatidylserine syntase (n-C18:0) | CDP-1,2-dioctadecanoylglycerol + L-serine -> CMP + H+ + phosphatidylserine (dioctadecanoyl, n-C18:0) | cytosol | 2.7.8.8 | - | -
Phosphatidylserine decarboxylase (n-C18:0) | H+ + phosphatidylserine (dioctadecanoyl, n-C18:0) -> CO2 + phosphatidylethanolamine (dioctadecanoyl, n-C18:0) | cytosol | 4.1.1.65 | - | -
apolipoprotein N acyl transferase | Acetyl-CoA + H2O + 2,3,4,5-Tetrahydrodipicolinate <-> N Acetyl L 2 amino 6 oxopimelate + CoA | cytosol | 2.3.1.- | 1151193.3.1581.peg | -
diacylglycerol kinase (n-C12:0) | 1,2-Diacyl-sn-glycerol (didodecanoyl, n-C12:0) + ATP -> ADP + H+ + 1,2-didodecanoyl-sn-glycerol 3-phosphate | cytosol | 2.7.1.107 | Q9G_RS13820 | -
diacylglycerol kinase (n-C14:0) | 1,2-Diacyl-sn-glycerol (ditetradecanoyl, n-C14:0) + ATP -> ADP + H+ + 1,2-ditetradecanoyl-sn-glycerol 3-phosphate | cytosol | 2.7.1.107 | Q9G_RS13820 | -
diacylglycerol kinase (n-C14:1) | 1,2-Diacyl-sn-glycerol (ditetradec-7-enoyl, n-C14:1) + ATP -> ADP + H+ + 1,2-ditetradec-7-enoyl-sn-glycerol 3-phosphate | cytosol | 2.7.1.107 | Q9G_RS13820 | -
diacylglycerol kinase (n-C16:0) | 1,2-Diacyl-sn-glycerol (dihexadecanoyl, n-C16:0) + ATP -> ADP + H+ + 1,2-dihexadecanoyl-sn-glycerol 3-phosphate | cytosol | 2.7.1.107 | Q9G_RS13820 | -
diacylglycerol kinase (n-C16:1) | 1,2-Diacyl-sn-glycerol (dihexadec-9-enoyl, n-C16:1) + ATP -> ADP + H+ + 1,2-dihexadec-9-enoyl-sn-glycerol 3-phosphate | cytosol | 2.7.1.107 | Q9G_RS13820 | -
diacylglycerol kinase (n-C18:1) | 1,2-Diacyl-sn-glycerol (dioctadec-11-enoyl, n-C18:1) + ATP -> ADP + H+ + 1,2-dioctadec-11-enoyl-sn-glycerol 3-phosphate | cytosol | 2.7.1.107 | Q9G_RS13820 | -
Glycerophosphodiester Phosphodiesterase (Glycerophosphocholine) | sn-Glycero-3-phosphocholine + H2O -> Choline + Glycerol 3-phosphate + H+ | cytosol | 3.1.4.2, 3.1.4.46 | Q9G_RS13100 or Q9G_RS07175 | -
anteisopentadecanoyl-Diacylglycerol kinase | 1,2-Dianteisopentadecanoyl-sn-glycerol + ATP -> ADP + H+ + 1,2-dianteisopentadecanoyl-sn-glycerol 3-phosphate (12-methyl-tetradecanoyl, anteiso-C15) | cytosol | 2.7.1.107 | Q9G_RS13820 | -
isohexadecanoyl-Diacylglycerol kinase | 1,2-Diisohexadecanoyl-sn-glycerol + ATP -> ADP + H+ + 1,2-diisohexadecanoyl-sn-glycerol 3-phosphate (14-methyl-pentadecanoyl, iso-C16) | cytosol | 2.7.1.107 | Q9G_RS13820 | -
isopentadecanoyl-Diacylglycerol kinase | 1,2-Diisopentadecanoyl-sn-glycerol + ATP -> ADP + H+ + 1,2-diisopentadecanoyl-sn-glycerol 3-phosphate (13-methyl-tetradecanoyl, iso-C15) | cytosol | 2.7.1.107 | Q9G_RS13820 | -
isotetradecanoyl-Diacylglycerol kinase | 1,2-Diisotetradecanoyl-sn-glycerol + ATP -> ADP + H+ + 1,2-diisotetradecanoyl-sn-glycerol 3-phosphate (12-methyl-tridecanoyl, iso-C14) | cytosol | 2.7.1.107 | Q9G_RS13820 | -
Lysophospholipase L1 (2-acylglycerophosphoethanolamine, n-C12:0) | 1-Acyl-sn-glycero-3-phosphoethanolamine (n-C12:0) + H2O -> laurate + sn-Glycero-3-phosphoethanolamine + H+ | cytosol | 3.1.1.5 | Q9G_RS04040 | -
Glycerophosphodiester phosphodiesterase (Glycerophosphoethanolamine) | sn-Glycero-3-phosphoethanolamine + H2O -> Ethanolamine + Glycerol 3-phosphate + H+ | cytosol | 3.1.4.46 | Q9G_RS07175 or Q9G_RS13100 | -
Lysophospholipase L1 (2-acylglycerophosphoethanolamine, n-C14:0) | 1-Acyl-sn-glycero-3-phosphoethanolamine (n-C14:0) + H2O -> sn-Glycero-3-phosphoethanolamine + H+ + tetradecanoate (n-C14:0) | cytosol | 3.1.1.5 | Q9G_RS04040 | -
Lysophospholipase L1 (2-acylglycerophosphoethanolamine, n-C14:1) | 1-Acyl-sn-glycero-3-phosphoethanolamine (n-C14:1) + H2O -> sn-Glycero-3-phosphoethanolamine + H+ + tetradecenoate (n-C14:1) | cytosol | 3.1.1.5 | Q9G_RS04040 | -
Lysophospholipase L1 (2-acylglycerophosphoethanolamine, n-C16:0) | 1-Acyl-sn-glycero-3-phosphoethanolamine (n-C16:0) + H2O -> sn-Glycero-3-phosphoethanolamine + H+ + Hexadecanoate (n-C16:0) | cytosol | 3.1.1.5 | Q9G_RS04040 | -
Lysophospholipase L1 (2-acylglycerophosphoethanolamine, n-C16:1) | 1-Acyl-sn-glycero-3-phosphoethanolamine (n-C16:1) + H2O -> sn-Glycero-3-phosphoethanolamine + H+ + Hexadecenoate (n-C16:1) | cytosol | 3.1.1.5 | Q9G_RS04040 | -
Lysophospholipase L1 (2-acylglycerophosphoethanolamine, n-C18:0) | 1-Acyl-sn-glycero-3-phosphoethanolamine (n-C18:0) + H2O -> sn-Glycero-3-phosphoethanolamine + H+ + octadecanoate (n-C18:0) | cytosol | 3.1.1.5 | Q9G_RS04040 | -
Lysophospholipase L1 (2-acylglycerophosphoethanolamine, n-C18:1) | 1-Acyl-sn-glycero-3-phosphoethanolamine (n-C18:1) + H2O -> sn-Glycero-3-phosphoethanolamine + H+ + octadecenoate (n-C18:1) | cytosol | 3.1.1.5 | Q9G_RS04040 | -
Lysophospholipase L1 (2-acylglycerophosphoglycerol, n-C12:0) | 1-Acyl-sn-glycero-3-phosphoglycerol (n-C12:0) + H2O -> laurate + Glycerophosphoglycerol + H+ | cytosol | 3.1.1.5 | Q9G_RS04040 | -
Glycerophosphodiester phosphodiesterase (Glycerophosphoglycerol) | Glycerophosphoglycerol + H2O -> Glycerol 3-phosphate + Glycerol + H+ | cytosol | 3.1.4.46 | Q9G_RS13100 or Q9G_RS07175 | -
Lysophospholipase L1 (2-acylglycerophosphoglycerol, n-C14:0) | 1-Acyl-sn-glycero-3-phosphoglycerol (n-C14:0) + H2O -> Glycerophosphoglycerol + H+ + tetradecanoate (n-C14:0) | cytosol | 3.1.1.5 | Q9G_RS04040 | -
Lysophospholipase L1 (2-acylglycerophosphoglycerol, n-C14:1) | 1-Acyl-sn-glycero-3-phosphoglycerol (n-C14:1) + H2O -> Glycerophosphoglycerol + H+ + tetradecenoate (n-C14:1) | cytosol | 3.1.1.5 | Q9G_RS04040 | -
Lysophospholipase L1 (2-acylglycerophosphoglycerol, n-C16:0) | 1-Acyl-sn-glycero-3-phosphoglycerol (n-C16:0) + H2O -> Glycerophosphoglycerol + H+ + Hexadecanoate (n-C16:0) | cytosol | 3.1.1.5 | Q9G_RS04040 | -
Lysophospholipase L1 (2-acylglycerophosphoglycerol, n-C16:1) | 1-Acyl-sn-glycero-3-phosphoglycerol (n-C16:1) + H2O -> Glycerophosphoglycerol + H+ + Hexadecenoate (n-C16:1) | cytosol | 3.1.1.5 | Q9G_RS04040 | -
Lysophospholipase L1 (2-acylglycerophosphoglycerol, n-C18:0) | 1-Acyl-sn-glycero-3-phosphoglycerol (n-C18:0) + H2O -> Glycerophosphoglycerol + H+ + octadecanoate (n-C18:0) | cytosol | 3.1.1.5 | Q9G_RS04040 | -
Lysophospholipase L1 (2-acylglycerophosphoglycerol, n-C18:1) | 1-Acyl-sn-glycero-3-phosphoglycerol (n-C18:1) + H2O -> Glycerophosphoglycerol + H+ + octadecenoate (n-C18:1) | cytosol | 3.1.1.5 | Q9G_RS04040 | -
Lysophospholipase L2 (2-acylglycerophosphotidate, n-C12:0) | 2-dodecanoyl-sn-glycerol 3-phosphate + H2O -> laurate + Glycerol 3-phosphate + 2 H+ | cytosol | 3.1.1.5 | Q9G_RS04040 | -
Lysophospholipase L2 (2-acylglycerophosphotidate, n-C14:0) | 2-tetradecanoyl-sn-glycerol 3-phosphate + H2O -> Glycerol 3-phosphate + 2 H+ + tetradecanoate (n-C14:0) | cytosol | 3.1.1.5 | Q9G_RS04040 | -
Lysophospholipase L2 (2-acylglycerophosphotidate, n-C14:1) | 2-tetradec-7-enoyl-sn-glycerol 3-phosphate + H2O -> Glycerol 3-phosphate + 2 H+ + tetradecenoate (n-C14:1) | cytosol | 3.1.1.5 | Q9G_RS04040 | -
Lysophospholipase L2 (2-acylglycerophosphotidate, n-C16:0) | 2-hexadecanoyl-sn-glycerol 3-phosphate + H2O -> Glycerol 3-phosphate + 2 H+ + Hexadecanoate (n-C16:0) | cytosol | 3.1.1.5 | Q9G_RS04040 | -
Lysophospholipase L2 (2-acylglycerophosphotidate, n-C16:1) | 2-hexadec-9-enoyl-sn-glycerol 3-phosphate + H2O -> Glycerol 3-phosphate + 2 H+ + Hexadecenoate (n-C16:1) | cytosol | 3.1.1.5 | Q9G_RS04040 | -
Lysophospholipase L2 (2-acylglycerophosphotidate, n-C18:0) | 2-octadecanoyl-sn-glycerol 3-phosphate + H2O -> Glycerol 3-phosphate + 2 H+ + octadecanoate (n-C18:0) | cytosol | 3.1.1.5 | Q9G_RS04040 | -
Lysophospholipase L2 (2-acylglycerophosphotidate, n-C18:1) | 2-octadec-11-enoyl-sn-glycerol 3-phosphate + H2O -> Glycerol 3-phosphate + 2 H+ + octadecenoate (n-C18:1) | cytosol | 3.1.1.5 | Q9G_RS04040 | -
Lysophospholipase L2 (2-acylglycerophosphoethanolamine, n-C12:0) | 2-Acyl-sn-glycero-3-phosphoethanolamine (n-C12:0) + H2O -> laurate + sn-Glycero-3-phosphoethanolamine + H+ | cytosol | 3.1.1.5 | Q9G_RS04040 | -
Lysophospholipase L2 (2-acylglycerophosphoethanolamine, n-C14:0) | 2-Acyl-sn-glycero-3-phosphoethanolamine (n-C14:0) + H2O -> sn-Glycero-3-phosphoethanolamine + H+ + tetradecanoate (n-C14:0) | cytosol | 3.1.1.5 | Q9G_RS04040 | -
Lysophospholipase L2 (2-acylglycerophosphoethanolamine, n-C14:1) | 2-Acyl-sn-glycero-3-phosphoethanolamine (n-C14:1) + H2O -> sn-Glycero-3-phosphoethanolamine + H+ + tetradecenoate (n-C14:1) | cytosol | 3.1.1.5 | Q9G_RS04040 | -
Lysophospholipase L2 (2-acylglycerophosphoethanolamine, n-C16:0) | 2-Acyl-sn-glycero-3-phosphoethanolamine (n-C16:0) + H2O -> sn-Glycero-3-phosphoethanolamine + H+ + Hexadecanoate (n-C16:0) | cytosol | 3.1.1.5 | Q9G_RS04040 | -
Lysophospholipase L2 (2-acylglycerophosphoethanolamine, n-C16:1) | 2-Acyl-sn-glycero-3-phosphoethanolamine (n-C16:1) + H2O -> sn-Glycero-3-phosphoethanolamine + H+ + Hexadecenoate (n-C16:1) | cytosol | 3.1.1.5 | Q9G_RS04040 | -
Lysophospholipase L2 (2-acylglycerophosphoethanolamine, n-C18:0) | 2-Acyl-sn-glycero-3-phosphoethanolamine (n-C18:0) + H2O -> sn-Glycero-3-phosphoethanolamine + H+ + octadecanoate (n-C18:0) | cytosol | 3.1.1.5 | Q9G_RS04040 | -
Lysophospholipase L2 (2-acylglycerophosphoethanolamine, n-C18:1) | 2-Acyl-sn-glycero-3-phosphoethanolamine (n-C18:1) + H2O -> sn-Glycero-3-phosphoethanolamine + H+ + octadecenoate (n-C18:1) | cytosol | 3.1.1.5 | Q9G_RS04040 | -
Lysophospholipase L2 (2-acylglycerophosphoglycerol, n-C12:0) | 2-Acyl-sn-glycero-3-phosphoglycerol (n-C12:0) + H2O -> laurate + Glycerophosphoglycerol + H+ | cytosol | 3.1.1.5 | Q9G_RS04040 | -
Lysophospholipase L2 (2-acylglycerophosphoglycerol, n-C14:0) | 2-Acyl-sn-glycero-3-phosphoglycerol (n-C14:0) + H2O -> Glycerophosphoglycerol + H+ + tetradecanoate (n-C14:0) | cytosol | 3.1.1.5 | Q9G_RS04040 | -
Lysophospholipase L2 (2-acylglycerophosphoglycerol, n-C14:1) | 2-Acyl-sn-glycero-3-phosphoglycerol (n-C14:1) + H2O -> Glycerophosphoglycerol + H+ + tetradecenoate (n-C14:1) | cytosol | 3.1.1.5 | Q9G_RS04040 | -
Lysophospholipase L2 (2-acylglycerophosphoglycerol, n-C16:0) | 2-Acyl-sn-glycero-3-phosphoglycerol (n-C16:0) + H2O -> Glycerophosphoglycerol + H+ + Hexadecanoate (n-C16:0) | cytosol | 3.1.1.5 | Q9G_RS04040 | -
Lysophospholipase L2 (2-acylglycerophosphoglycerol, n-C16:1) | 2-Acyl-sn-glycero-3-phosphoglycerol (n-C16:1) + H2O -> Glycerophosphoglycerol + H+ + Hexadecenoate (n-C16:1) | cytosol | 3.1.1.5 | Q9G_RS04040 | -
Lysophospholipase L2 (2-acylglycerophosphoglycerol, n-C18:0) | 2-Acyl-sn-glycero-3-phosphoglycerol (n-C18:0) + H2O -> Glycerophosphoglycerol + H+ + octadecanoate (n-C18:0) | cytosol | 3.1.1.5 | Q9G_RS04040 | -
Lysophospholipase L2 (2-acylglycerophosphoglycerol, n-C18:1) | 2-Acyl-sn-glycero-3-phosphoglycerol (n-C18:1) + H2O -> Glycerophosphoglycerol + H+ + octadecenoate (n-C18:1) | cytosol | 3.1.1.5 | Q9G_RS04040 | -

Genes: Q9G_RS15585, Q9G_RS14960, Q9G_RS15940, 1151193.3.1581.peg, Q9G_RS11005, Q9G_RS06450, Q9G_RS13820, Q9G_RS14200, Q9G_RS16560, Q9G_RS09220, Q9G_RS11730, Q9G_RS12280, Q9G_RS16715, Q9G_RS10125, Q9G_RS07670, Q9G_RS12285, Q9G_RS13100, Q9G_RS07175, Q9G_RS04040, Q9G_RS16740